A KEGG organism pathway
Organism: Xanthomonas citri pv. citri mf20 (Prokaryotes > Bacteria > other Gammaproteobacteria > Xanthomonas)
Projected from a reference pathway through KEGG orthologs, so not all of it need apply to this organism.

Reaction sequence 1:
(1) Pyruvate => (S)-2-Acetolactate. (S)-2-Acetolactate + CO2 <=> 2 Pyruvate (R00226, EC 2.2.1.6). Catalysed by acetolactate synthase I/II/III large subunit: J172_03628; acetolactate synthase II small subunit: J172_03629.
(2) (S)-2-Acetolactate <=> 3-Hydroxy-3-methyl-2-oxobutanoic acid (R05071, EC 1.1.1.86). Catalysed by ketol-acid reductoisomerase: J172_03627.
(3) 3-Hydroxy-3-methyl-2-oxobutanoic acid => (R)-2,3-Dihydroxy-3-methylbutanoate. (R)-2,3-Dihydroxy-3-methylbutanoate + NADP+ <=> 3-Hydroxy-3-methyl-2-oxobutanoic acid + NADPH + H+ (R04440, EC 1.1.1.86). Catalysed by ketol-acid reductoisomerase: J172_03627.
- Alternative to steps 2-3: (S)-2-Acetolactate => (R)-2,3-Dihydroxy-3-methylbutanoate. (R)-2,3-Dihydroxy-3-methylbutanoate + NADP+ <=> (S)-2-Acetolactate + NADPH + H+ (R04439, EC 1.1.1.86). Catalysed by ketol-acid reductoisomerase: J172_03627.
(4) (R)-2,3-Dihydroxy-3-methylbutanoate => 3-Methyl-2-oxobutanoic acid. (R)-2,3-Dihydroxy-3-methylbutanoate <=> 3-Methyl-2-oxobutanoic acid + H2O (R04441, EC 4.2.1.9). Catalysed by dihydroxy-acid dehydratase: J172_00457.
(5) 3-Methyl-2-oxobutanoic acid <=> L-Valine. L-Valine + 2-Oxoglutarate <=> 3-Methyl-2-oxobutanoic acid + L-Glutamate (R01214, EC 2.6.1.42). Catalysed by branched-chain amino acid aminotransferase: J172_01044.
(6) New starting compound: 2-Oxobutanoate => (S)-2-Aceto-2-hydroxybutanoate. Pyruvate + 2-Oxobutanoate <=> (S)-2-Aceto-2-hydroxybutanoate + CO2 (R08648, EC 2.2.1.6). Catalysed by acetolactate synthase I/II/III large subunit: J172_03628; acetolactate synthase II small subunit: J172_03629.
(7) (S)-2-Aceto-2-hydroxybutanoate <=> (R)-3-Hydroxy-3-methyl-2-oxopentanoate (R05069, EC 1.1.1.86). Catalysed by ketol-acid reductoisomerase: J172_03627.
(8) (R)-3-Hydroxy-3-methyl-2-oxopentanoate => (R)-2,3-Dihydroxy-3-methylpentanoate. (R)-2,3-Dihydroxy-3-methylpentanoate + NADP+ <=> (R)-3-Hydroxy-3-methyl-2-oxopentanoate + NADPH + H+ (R05068, EC 1.1.1.86). Catalysed by ketol-acid reductoisomerase: J172_03627.
(9) (R)-2,3-Dihydroxy-3-methylpentanoate => (S)-3-Methyl-2-oxopentanoic acid. (R)-2,3-Dihydroxy-3-methylpentanoate <=> (S)-3-Methyl-2-oxopentanoic acid + H2O (R05070, EC 4.2.1.9). Catalysed by dihydroxy-acid dehydratase: J172_00457.
(10) (S)-3-Methyl-2-oxopentanoic acid <=> L-Isoleucine. L-Isoleucine + 2-Oxoglutarate <=> (S)-3-Methyl-2-oxopentanoic acid + L-Glutamate (R02199, EC 2.6.1.42). Catalysed by branched-chain amino acid aminotransferase: J172_01044.

Reaction sequence 2:
(1) L-Aspartate => 4-Phospho-L-aspartate. ATP + L-Aspartate <=> ADP + 4-Phospho-L-aspartate (R00480, EC 2.7.2.4). Catalysed by bifunctional aspartokinase / homoserine dehydrogenase 1: J172_01967; bifunctional diaminopimelate decarboxylase / aspartate kinase: J172_03087.
(2) 4-Phospho-L-aspartate => L-Aspartate 4-semialdehyde. L-Aspartate 4-semialdehyde + Orthophosphate + NADP+ <=> 4-Phospho-L-aspartate + NADPH + H+ (R02291, EC 1.2.1.11). Catalysed by aspartate-semialdehyde dehydrogenase: J172_02896.
(3) L-Aspartate 4-semialdehyde => (2S,4S)-4-Hydroxy-2,3,4,5-tetrahydrodipicolinate. L-Aspartate 4-semialdehyde + Pyruvate <=> (2S,4S)-4-Hydroxy-2,3,4,5-tetrahydrodipicolinate + H2O (R10147, EC 4.3.3.7). Catalysed by 4-hydroxy-tetrahydrodipicolinate synthase: J172_01905.
(4) (2S,4S)-4-Hydroxy-2,3,4,5-tetrahydrodipicolinate => 2,3,4,5-Tetrahydrodipicolinate. 2,3,4,5-Tetrahydrodipicolinate + NAD+ + H2O <=> (2S,4S)-4-Hydroxy-2,3,4,5-tetrahydrodipicolinate + NADH + H+ (R04198, EC 1.17.1.8). Catalysed by 4-hydroxy-tetrahydrodipicolinate reductase: J172_02007. Alternatively: 2,3,4,5-Tetrahydrodipicolinate + NADP+ + H2O <=> (2S,4S)-4-Hydroxy-2,3,4,5-tetrahydrodipicolinate + NADPH + H+ (R04199, EC 1.17.1.8). Catalysed by 4-hydroxy-tetrahydrodipicolinate reductase: J172_02007.
(5) 2,3,4,5-Tetrahydrodipicolinate => N-Succinyl-2-L-amino-6-oxoheptanedioate. Succinyl-CoA + 2,3,4,5-Tetrahydrodipicolinate + H2O <=> CoA + N-Succinyl-2-L-amino-6-oxoheptanedioate (R04365, EC 2.3.1.117). Catalysed by 2,3,4,5-tetrahydropyridine-2,6-dicarboxylate N-succinyltransferase: J172_01568.
(6) N-Succinyl-2-L-amino-6-oxoheptanedioate => N-Succinyl-LL-2,6-diaminoheptanedioate. N-Succinyl-LL-2,6-diaminoheptanedioate + 2-Oxoglutarate <=> N-Succinyl-2-L-amino-6-oxoheptanedioate + L-Glutamate (R04475, EC 2.6.1.17). Catalysed by acetylornithine/N-succinyldiaminopimelate aminotransferase: J172_03604.
(7) N-Succinyl-LL-2,6-diaminoheptanedioate => LL-2,6-Diaminoheptanedioate. N-Succinyl-LL-2,6-diaminoheptanedioate + H2O <=> Succinate + LL-2,6-Diaminoheptanedioate (R02734, EC 3.5.1.18). Catalysed by succinyl-diaminopimelate desuccinylase: J172_01570.
(8) LL-2,6-Diaminoheptanedioate <=> meso-2,6-Diaminoheptanedioate (R02735, EC 5.1.1.7). Catalysed by diaminopimelate epimerase: J172_00746.
(9) meso-2,6-Diaminoheptanedioate => L-Lysine. meso-2,6-Diaminoheptanedioate <=> L-Lysine + CO2 (R00451, EC 4.1.1.20). Catalysed by diaminopimelate decarboxylase: J172_03354; bifunctional diaminopimelate decarboxylase / aspartate kinase: J172_03087.

Reaction sequence 3:
(1) 5-Phospho-alpha-D-ribose 1-diphosphate => 1-(5-Phospho-D-ribosyl)-ATP. 1-(5-Phospho-D-ribosyl)-ATP + Diphosphate <=> ATP + 5-Phospho-alpha-D-ribose 1-diphosphate (R01071, EC 2.4.2.17). Catalysed by ATP phosphoribosyltransferase: J172_01975.
(2) 1-(5-Phospho-D-ribosyl)-ATP => Phosphoribosyl-AMP. 1-(5-Phospho-D-ribosyl)-ATP + H2O <=> Phosphoribosyl-AMP + Diphosphate (R04035, EC 3.6.1.31). Catalysed by phosphoribosyl-AMP cyclohydrolase / phosphoribosyl-ATP pyrophosphohydrolase: J172_01982.
(3) Phosphoribosyl-AMP => 5-(5-Phospho-D-ribosylaminoformimino)-1-(5-phosphoribosyl)-imidazole-4-carboxamide. Phosphoribosyl-AMP + H2O <=> 5-(5-Phospho-D-ribosylaminoformimino)-1-(5-phosphoribosyl)-imidazole-4-carboxamide (R04037, EC 3.5.4.19). Catalysed by phosphoribosyl-AMP cyclohydrolase / phosphoribosyl-ATP pyrophosphohydrolase: J172_01982.
(4) 5-(5-Phospho-D-ribosylaminoformimino)-1-(5-phosphoribosyl)-imidazole-4-carboxamide <=> N-(5'-Phospho-D-1'-ribulosylformimino)-5-amino-1-(5''-phospho-D-ribosyl)-4-imidazolecarboxamide (R04640, EC 5.3.1.16). Catalysed by phosphoribosylformimino-5-aminoimidazole carboxamide ribotide isomerase: J172_01980.
(5) N-(5'-Phospho-D-1'-ribulosylformimino)-5-amino-1-(5''-phospho-D-ribosyl)-4-imidazolecarboxamide => D-erythro-1-(Imidazol-4-yl)glycerol 3-phosphate. N-(5'-Phospho-D-1'-ribulosylformimino)-5-amino-1-(5''-phospho-D-ribosyl)-4-imidazolecarboxamide + L-Glutamine <=> D-erythro-1-(Imidazol-4-yl)glycerol 3-phosphate + 1-(5'-Phosphoribosyl)-5-amino-4-imidazolecarboxamide + L-Glutamate (R04558, EC 4.3.2.10). Catalysed by imidazole glycerol-phosphate synthase subunit HisF: J172_01981; imidazole glycerol-phosphate synthase subunit HisH: J172_01979.
(6) D-erythro-1-(Imidazol-4-yl)glycerol 3-phosphate => 3-(Imidazol-4-yl)-2-oxopropyl phosphate. D-erythro-1-(Imidazol-4-yl)glycerol 3-phosphate <=> 3-(Imidazol-4-yl)-2-oxopropyl phosphate + H2O (R03457, EC 4.2.1.19). Catalysed by imidazoleglycerol-phosphate dehydratase / histidinol-phosphatase: J172_01978.
(7) 3-(Imidazol-4-yl)-2-oxopropyl phosphate => L-Histidinol phosphate. L-Histidinol phosphate + 2-Oxoglutarate <=> 3-(Imidazol-4-yl)-2-oxopropyl phosphate + L-Glutamate (R03243, EC 2.6.1.9). Catalysed by histidinol-phosphate aminotransferase: J172_01771, J172_01977, J172_03598.
(8) L-Histidinol phosphate => L-Histidinol. L-Histidinol phosphate + H2O <=> L-Histidinol + Orthophosphate (R03013, EC 3.1.3.15). Catalysed by imidazoleglycerol-phosphate dehydratase / histidinol-phosphatase: J172_01978.
(9) L-Histidinol => L-Histidinal. L-Histidinol + NAD+ <=> L-Histidinal + NADH + H+ (R03012, EC 1.1.1.23). Catalysed by histidinol dehydrogenase: J172_01976.
(10) L-Histidinal => L-Histidine. L-Histidinal + H2O + NAD+ <=> L-Histidine + NADH + H+ (R01163, EC 1.1.1.23). Catalysed by histidinol dehydrogenase: J172_01976.

Reaction sequence 4:
(1) L-Glutamate => N-Acetyl-L-glutamate. Acetyl-CoA + L-Glutamate <=> CoA + N-Acetyl-L-glutamate (R00259, EC 2.3.1.1). Catalysed by bifunctional N-acetylglutamate synthase/kinase: J172_02512.
(2) N-Acetyl-L-glutamate => N-Acetyl-L-glutamate 5-phosphate. ATP + N-Acetyl-L-glutamate <=> ADP + N-Acetyl-L-glutamate 5-phosphate (R02649, EC 2.7.2.8). Catalysed by bifunctional N-acetylglutamate synthase/kinase: J172_02512.
(3) N-Acetyl-L-glutamate 5-phosphate => N-Acetyl-L-glutamate 5-semialdehyde. N-Acetyl-L-glutamate 5-semialdehyde + Orthophosphate + NADP+ <=> N-Acetyl-L-glutamate 5-phosphate + NADPH + H+ (R03443, EC 1.2.1.38). Catalysed by N-acetyl-gamma-glutamyl-phosphate reductase: J172_02510.
(4) N-Acetyl-L-glutamate 5-semialdehyde => N-Acetylornithine. N-Acetylornithine + 2-Oxoglutarate <=> N-Acetyl-L-glutamate 5-semialdehyde + L-Glutamate (R02283, EC 2.6.1.11). Catalysed by acetylornithine/N-succinyldiaminopimelate aminotransferase: J172_03604.
(5) N-Acetylornithine + Carbamoyl phosphate => N-Acetyl-L-citrulline. Carbamoyl phosphate + N-Acetylornithine <=> Orthophosphate + N-Acetyl-L-citrulline (R07245, EC 2.1.3.9). Catalysed by N-acetylornithine carbamoyltransferase: J172_02516.
(6) N-Acetyl-L-citrulline => L-Citrulline. N-Acetyl-L-citrulline + H2O <=> Acetate + L-Citrulline (R09107, EC 3.5.1.16). Catalysed by acetylornithine deacetylase: J172_02513.
(7) L-Citrulline + L-Aspartate => N-(L-Arginino)succinate. ATP + L-Citrulline + L-Aspartate <=> AMP + Diphosphate + N-(L-Arginino)succinate (R01954, EC 6.3.4.5). Catalysed by argininosuccinate synthase: J172_02515.
(8) N-(L-Arginino)succinate => L-Arginine + Fumarate. N-(L-Arginino)succinate <=> Fumarate + L-Arginine (R01086, EC 4.3.2.1). Catalysed by argininosuccinate lyase: J172_02509.

Reaction sequence 5:
(1) Phosphoenolpyruvate + D-Erythrose 4-phosphate => 2-Dehydro-3-deoxy-D-arabino-heptonate 7-phosphate. Phosphoenolpyruvate + D-Erythrose 4-phosphate + H2O <=> 2-Dehydro-3-deoxy-D-arabino-heptonate 7-phosphate + Orthophosphate (R01826, EC 2.5.1.54). Catalysed by 3-deoxy-7-phosphoheptulonate synthase: J172_00658, J172_01118.
(2) 2-Dehydro-3-deoxy-D-arabino-heptonate 7-phosphate => 3-Dehydroquinate. 2-Dehydro-3-deoxy-D-arabino-heptonate 7-phosphate <=> 3-Dehydroquinate + Orthophosphate (R03083, EC 4.2.3.4). Catalysed by 3-dehydroquinate synthase: J172_03188.
(3) 3-Dehydroquinate => 3-Dehydroshikimate. 3-Dehydroquinate <=> 3-Dehydroshikimate + H2O (R03084, EC 4.2.1.10). Catalysed by 3-dehydroquinate dehydratase I: J172_04373; 3-dehydroquinate dehydratase II: J172_00645.
(4) 3-Dehydroshikimate => Shikimate. Shikimate + NADP+ <=> 3-Dehydroshikimate + NADPH + H+ (R02413, EC 1.1.1.25). Catalysed by shikimate dehydrogenase: J172_04202.
(5) Shikimate => Shikimate 3-phosphate. ATP + Shikimate <=> ADP + Shikimate 3-phosphate (R02412, EC 2.7.1.71). Catalysed by shikimate kinase: J172_03187.
(6) Shikimate 3-phosphate => 5-O-(1-Carboxyvinyl)-3-phosphoshikimate. Phosphoenolpyruvate + Shikimate 3-phosphate <=> Orthophosphate + 5-O-(1-Carboxyvinyl)-3-phosphoshikimate (R03460, EC 2.5.1.19). Catalysed by 3-phosphoshikimate 1-carboxyvinyltransferase: J172_01794.
(7) 5-O-(1-Carboxyvinyl)-3-phosphoshikimate => Chorismate. 5-O-(1-Carboxyvinyl)-3-phosphoshikimate <=> Chorismate + Orthophosphate (R01714, EC 4.2.3.5). Catalysed by chorismate synthase: J172_02898.

Reaction sequence 6:
(1) Chorismate => Anthranilate. Chorismate + Ammonia <=> Anthranilate + Pyruvate + H2O (R00985, EC 4.1.3.27). Catalysed by anthranilate synthase component I: J172_00590; anthranilate synthase component II: J172_00592. Alternatively: Chorismate + L-Glutamine <=> Anthranilate + Pyruvate + L-Glutamate (R00986, EC 4.1.3.27). Catalysed by anthranilate synthase component I: J172_00590; anthranilate synthase component II: J172_00592.
(2) Anthranilate => N-(5-Phospho-D-ribosyl)anthranilate. N-(5-Phospho-D-ribosyl)anthranilate + Diphosphate <=> Anthranilate + 5-Phospho-alpha-D-ribose 1-diphosphate (R01073, EC 2.4.2.18). Catalysed by anthranilate phosphoribosyltransferase: J172_00594.
(3) N-(5-Phospho-D-ribosyl)anthranilate <=> 1-(2-Carboxyphenylamino)-1-deoxy-D-ribulose 5-phosphate (R03509, EC 5.3.1.24). Catalysed by phosphoribosylanthranilate isomerase: J172_02891.
(4) 1-(2-Carboxyphenylamino)-1-deoxy-D-ribulose 5-phosphate => Indoleglycerol phosphate. 1-(2-Carboxyphenylamino)-1-deoxy-D-ribulose 5-phosphate <=> Indoleglycerol phosphate + CO2 + H2O (R03508, EC 4.1.1.48). Catalysed by indole-3-glycerol phosphate synthase: J172_00595.
(5) Indoleglycerol phosphate => L-Tryptophan. L-Serine + Indoleglycerol phosphate <=> L-Tryptophan + D-Glyceraldehyde 3-phosphate + H2O (R02722, EC 4.2.1.20). Catalysed by tryptophan synthase alpha chain: J172_02887; tryptophan synthase beta chain: J172_02889.

Reaction sequence 7:
(1) Glycerone phosphate <=> D-Glyceraldehyde 3-phosphate. D-Glyceraldehyde 3-phosphate <=> Glycerone phosphate (R01015, EC 5.3.1.1). Catalysed by triosephosphate isomerase (TIM): J172_02878.
(2) D-Glyceraldehyde 3-phosphate <=> 3-Phospho-D-glyceroyl phosphate. D-Glyceraldehyde 3-phosphate + Orthophosphate + NAD+ <=> 3-Phospho-D-glyceroyl phosphate + NADH + H+ (R01061, EC 1.2.1.12). Catalysed by glyceraldehyde 3-phosphate dehydrogenase (phosphorylating): J172_03526.
(3) 3-Phospho-D-glyceroyl phosphate <=> 3-Phospho-D-glycerate. ATP + 3-Phospho-D-glycerate <=> ADP + 3-Phospho-D-glyceroyl phosphate (R01512, EC 2.7.2.3). Catalysed by phosphoglycerate kinase: J172_03521.
(4) 3-Phospho-D-glycerate <=> 2-Phospho-D-glycerate. 2-Phospho-D-glycerate <=> 3-Phospho-D-glycerate (R01518, EC 5.4.2.11). Catalysed by 2,3-bisphosphoglycerate-dependent phosphoglycerate mutase: J172_03048.
(5) 2-Phospho-D-glycerate <=> Phosphoenolpyruvate. 2-Phospho-D-glycerate <=> Phosphoenolpyruvate + H2O (R00658, EC 4.2.1.11). Catalysed by enolase 1/2/3: J172_01864.
(6) Phosphoenolpyruvate => Pyruvate. ATP + Pyruvate <=> ADP + Phosphoenolpyruvate (R00200, EC 2.7.1.40). Catalysed by pyruvate kinase: J172_03519.

Reaction sequence 8:
(1) L-Aspartate => 4-Phospho-L-aspartate. Reaction R00480 (J172_01967, J172_03087), as in step 1 of reaction sequence 2.
(2) 4-Phospho-L-aspartate => L-Aspartate 4-semialdehyde. Reaction R02291 (J172_02896), as in step 2 of reaction sequence 2.
(3) L-Aspartate 4-semialdehyde => L-Homoserine. L-Homoserine + NAD+ <=> L-Aspartate 4-semialdehyde + NADH + H+ (R01773, EC 1.1.1.3). Catalysed by homoserine dehydrogenase: J172_03215; bifunctional aspartokinase / homoserine dehydrogenase 1: J172_01967. Alternatively: L-Homoserine + NADP+ <=> L-Aspartate 4-semialdehyde + NADPH + H+ (R01775, EC 1.1.1.3). Catalysed by homoserine dehydrogenase: J172_03215; bifunctional aspartokinase / homoserine dehydrogenase 1: J172_01967.
(4) L-Homoserine => O-Phospho-L-homoserine. ATP + L-Homoserine <=> ADP + O-Phospho-L-homoserine (R01771, EC 2.7.1.39). Catalysed by homoserine kinase: J172_01968.
(5) O-Phospho-L-homoserine => L-Threonine. O-Phospho-L-homoserine + H2O <=> L-Threonine + Orthophosphate (R01466, EC 4.2.3.1). Catalysed by threonine synthase: J172_01970.

Reaction sequence 9:
(1) D-Fructose 6-phosphate + D-Glyceraldehyde 3-phosphate <=> D-Erythrose 4-phosphate + D-Xylulose 5-phosphate (R01067, EC 2.2.1.1). Catalysed by transketolase: J172_03546.
(2) D-Erythrose 4-phosphate + D-Fructose 6-phosphate <=> Sedoheptulose 7-phosphate + D-Glyceraldehyde 3-phosphate. Sedoheptulose 7-phosphate + D-Glyceraldehyde 3-phosphate <=> D-Erythrose 4-phosphate + D-Fructose 6-phosphate (R08575, EC 2.2.1.2). Catalysed by transaldolase: J172_01020.
(3) Sedoheptulose 7-phosphate + D-Glyceraldehyde 3-phosphate <=> D-Ribose 5-phosphate + D-Xylulose 5-phosphate (R01641, EC 2.2.1.1). Catalysed by transketolase: J172_03546.
(4) D-Xylulose 5-phosphate <=> D-Ribulose 5-phosphate. D-Ribulose 5-phosphate <=> D-Xylulose 5-phosphate (R01529, EC 5.1.3.1). Catalysed by ribulose-phosphate 3-epimerase: J172_00587.
(5) D-Ribulose 5-phosphate <=> D-Ribose 5-phosphate. D-Ribose 5-phosphate <=> D-Ribulose 5-phosphate (R01056, EC 5.3.1.6). Catalysed by ribose 5-phosphate isomerase A: J172_03588; ribose 5-phosphate isomerase B: J172_00277.

Reaction sequence 10:
(1) Oxaloacetate + Acetyl-CoA => Citrate. Citrate + CoA <=> Acetyl-CoA + H2O + Oxaloacetate (R00351, EC 2.3.3.1, 2.3.3.5). Catalysed by citrate synthase: J172_03563; 2-methylcitrate synthase: J172_01263.
(2) Citrate => Isocitrate. Citrate <=> cis-Aconitate + H2O (R01325, EC 4.2.1.3). Catalysed by aconitate hydratase: J172_02029; aconitate hydratase 2 / 2-methylisocitrate dehydratase: J172_02032. Then: Isocitrate <=> cis-Aconitate + H2O (R01900, EC 4.2.1.3). Catalysed by aconitate hydratase: J172_02029; aconitate hydratase 2 / 2-methylisocitrate dehydratase: J172_02032. Alternatively: Citrate <=> Isocitrate (R01324, EC 4.2.1.3). Catalysed by aconitate hydratase: J172_02029; aconitate hydratase 2 / 2-methylisocitrate dehydratase: J172_02032.
(3) Isocitrate => 2-Oxoglutarate. Isocitrate + NADP+ <=> Oxalosuccinate + NADPH + H+ (R01899, EC 1.1.1.42). Catalysed by isocitrate dehydrogenase: J172_04003. Then: Oxalosuccinate <=> 2-Oxoglutarate + CO2 (R00268, EC 1.1.1.42). Catalysed by isocitrate dehydrogenase: J172_04003. Alternatively: Isocitrate + NADP+ <=> 2-Oxoglutarate + CO2 + NADPH + H+ (R00267, EC 1.1.1.42). Catalysed by isocitrate dehydrogenase: J172_04003. Alternatively: Isocitrate + NAD+ <=> 2-Oxoglutarate + CO2 + NADH + H+ (R00709, EC 1.1.1.41). Catalysed by isocitrate dehydrogenase (NAD+): J172_01164.

Reaction sequence 11:
(1) Chorismate <=> Prephenate (R01715, EC 5.4.99.5). Catalysed by chorismate mutase: J172_03822; chorismate mutase / prephenate dehydratase: J172_01793.
(2) Prephenate => Phenylpyruvate. Prephenate <=> Phenylpyruvate + H2O + CO2 (R01373, EC 4.2.1.51, 4.2.1.91). Catalysed by cyclohexadienyl dehydratase: J172_00710; chorismate mutase / prephenate dehydratase: J172_01793.
(3) Phenylpyruvate => L-Phenylalanine. L-Phenylalanine + 2-Oxoglutarate <=> Phenylpyruvate + L-Glutamate (R00694, EC 2.6.1.57, 2.6.1.9). Catalysed by histidinol-phosphate aminotransferase: J172_01771, J172_01977, J172_03598; aromatic-amino-acid transaminase: J172_00230.

Reaction sequence 12:
(1) Chorismate => Prephenate. Reaction R01715 (J172_03822, J172_01793), as in step 1 of reaction sequence 11.
(2) Prephenate => 3-(4-Hydroxyphenyl)pyruvate. Prephenate + NAD+ <=> 3-(4-Hydroxyphenyl)pyruvate + CO2 + NADH + H+ (R01728, EC 1.3.1.12). Catalysed by prephenate dehydrogenase: J172_01667.
(3) 3-(4-Hydroxyphenyl)pyruvate => L-Tyrosine. L-Tyrosine + 2-Oxoglutarate <=> 3-(4-Hydroxyphenyl)pyruvate + L-Glutamate (R00734, EC 2.6.1.57, 2.6.1.9). Catalysed by histidinol-phosphate aminotransferase: J172_01771, J172_01977, J172_03598; aromatic-amino-acid transaminase: J172_00230.

Reaction sequence 13:
(1) L-Glutamate => L-Glutamyl 5-phosphate. ATP + L-Glutamate <=> ADP + L-Glutamyl 5-phosphate (R00239, EC 2.7.2.11). Catalysed by glutamate 5-kinase: J172_02507.
(2) L-Glutamyl 5-phosphate => L-Glutamate 5-semialdehyde. L-Glutamate 5-semialdehyde + Orthophosphate + NADP+ <=> L-Glutamyl 5-phosphate + NADPH + H+ (R03313, EC 1.2.1.41). Catalysed by glutamate-5-semialdehyde dehydrogenase: J172_02506.
(3) L-Glutamate 5-semialdehyde => (S)-1-Pyrroline-5-carboxylate. L-Glutamate 5-semialdehyde <=> (S)-1-Pyrroline-5-carboxylate + H2O (R03314). Non-enzymatic.
(4) (S)-1-Pyrroline-5-carboxylate => L-Proline. L-Proline + NADP+ <=> (S)-1-Pyrroline-5-carboxylate + NADPH + H+ (R01251, EC 1.5.1.2). Catalysed by pyrroline-5-carboxylate reductase: J172_03102.

Reaction sequence 14:
(1) L-Serine + L-Homocysteine => L-Cystathionine. L-Serine + L-Homocysteine <=> L-Cystathionine + H2O (R01290, EC 4.2.1.22). Catalysed by cystathionine beta-synthase: J172_03779.
(2) L-Cystathionine => L-Cysteine. L-Cystathionine + H2O <=> L-Cysteine + Ammonia + 2-Oxobutanoate (R01001, EC 4.4.1.1). Catalysed by cystathionine gamma-lyase: J172_03778.

Reaction sequence 15 (genes listed for only part of it):
(1) L-Aspartate => 4-Phospho-L-aspartate. Reaction R00480 (J172_01967, J172_03087), as in step 1 of reaction sequence 2.
(2) 4-Phospho-L-aspartate => L-Aspartate 4-semialdehyde. Reaction R02291 (J172_02896), as in step 2 of reaction sequence 2.
(3) L-Aspartate 4-semialdehyde => L-Homoserine. Reaction R01773 (J172_03215, J172_01967), as in step 3 of reaction sequence 8. Alternatively: Reaction R01775 (J172_03215, J172_01967), as in step 3 of reaction sequence 8.
(4) L-Homoserine => O-Succinyl-L-homoserine. Succinyl-CoA + L-Homoserine <=> CoA + O-Succinyl-L-homoserine (R01777, EC 2.3.1.46). Catalysed by homoserine O-acetyltransferase/O-succinyltransferase: J172_02496, J172_03217.
(5) O-Succinyl-L-homoserine => L-Cystathionine. O-Succinyl-L-homoserine + L-Cysteine <=> L-Cystathionine + Succinate (R03260, EC 2.5.1.48). Catalysed by cystathionine gamma-synthase: J172_03216.
(6) From the product of step 3: L-Homoserine => O-Phospho-L-homoserine. Reaction R01771 (J172_01968), as in step 4 of reaction sequence 8.
(7) O-Phospho-L-homoserine => L-Cystathionine. Reaction R13363. No gene is listed for this step.
(8) L-Cystathionine => L-Homocysteine. Reaction R01286. No gene is listed for this step.
(9) L-Homocysteine => L-Methionine. 5-Methyltetrahydrofolate + L-Homocysteine <=> Tetrahydrofolate + L-Methionine (R00946, EC 2.1.1.13). Catalysed by 5-methyltetrahydrofolate--homocysteine methyltransferase: J172_01703, J172_01704. Alternatively: 5-Methyltetrahydropteroyltri-L-glutamate + L-Homocysteine <=> Tetrahydropteroyltri-L-glutamate + L-Methionine (R04405, EC 2.1.1.14). Catalysed by 5-methyltetrahydropteroyltriglutamate--homocysteine methyltransferase: J172_00446.

Reaction sequence 16 (genes listed for only part of it):
(1) Pyruvate => (R)-2-Methylmalate. Reaction R07399. No gene is listed for this step.
(2) (R)-2-Methylmalate => 2-Methylmaleate. (R)-2-Methylmalate <=> 2-Methylmaleate + H2O (R03896, EC 4.2.1.35). Catalysed by 3-isopropylmalate/(R)-2-methylmalate dehydratase large subunit: J172_03634; 3-isopropylmalate/(R)-2-methylmalate dehydratase small subunit: J172_03633.
(3) 2-Methylmaleate => D-erythro-3-Methylmalate. 2-Methylmaleate + H2O <=> D-erythro-3-Methylmalate (R03898, EC 4.2.1.35). Catalysed by 3-isopropylmalate/(R)-2-methylmalate dehydratase large subunit: J172_03634; 3-isopropylmalate/(R)-2-methylmalate dehydratase small subunit: J172_03633.
(4) D-erythro-3-Methylmalate => 2-Oxobutanoate. 2-Oxobutanoate + CO2 + NADH + H+ <=> D-erythro-3-Methylmalate + NAD+ (R00994, EC 1.1.1.85). Catalysed by 3-isopropylmalate dehydrogenase: J172_03632.

Reaction sequence 17 (genes listed for only part of it):
(1) 3-Phospho-D-glycerate <=> 3-Phosphonooxypyruvate. 3-Phospho-D-glycerate + NAD+ <=> 3-Phosphonooxypyruvate + NADH + H+ (R01513, EC 1.1.1.95). Catalysed by D-3-phosphoglycerate dehydrogenase / 2-oxoglutarate reductase: J172_00126, J172_01991.
(2) 3-Phosphonooxypyruvate <=> O-Phospho-L-serine. O-Phospho-L-serine + 2-Oxoglutarate <=> 3-Phosphonooxypyruvate + L-Glutamate (R04173, EC 2.6.1.52). Catalysed by phosphoserine aminotransferase: J172_01792.
(3) O-Phospho-L-serine => L-Serine. Reaction R00582. No gene is listed for this step.

Further reactions:
- L-Threonine => 2-Oxobutanoate. L-Threonine <=> 2-Oxobutanoate + Ammonia (R00996, EC 4.3.1.19). Catalysed by threonine dehydratase: J172_00492, J172_03630.
- L-Methionine => S-Adenosyl-L-methionine. Orthophosphate + Diphosphate + S-Adenosyl-L-methionine <=> ATP + L-Methionine + H2O (R00177, EC 2.5.1.6). Catalysed by S-adenosylmethionine synthetase: J172_00930.
- N-Acetylornithine => L-Ornithine. N-Acetylornithine + H2O <=> Acetate + L-Ornithine (R00669, EC 3.5.1.16). Catalysed by acetylornithine deacetylase: J172_02513.
- L-Arginine => L-Ornithine + Urea. L-Arginine + H2O <=> L-Ornithine + Urea (R00551, EC 3.5.3.1). Catalysed by arginase: J172_04178.
- D-Fructose 6-phosphate <=> D-Fructose 1,6-bisphosphate. ATP + D-Fructose 6-phosphate <=> ADP + D-Fructose 1,6-bisphosphate (R00756, EC 2.7.1.11). Catalysed by ATP-dependent phosphofructokinase / diphosphate-dependent phosphofructokinase: J172_03613.
- D-Fructose 1,6-bisphosphate <=> D-Glyceraldehyde 3-phosphate. D-Fructose 1,6-bisphosphate <=> Glycerone phosphate + D-Glyceraldehyde 3-phosphate (R01068, EC 4.1.2.13). Catalysed by fructose-bisphosphate aldolase, class I: J172_03518.
- Prephenate => L-Arogenate. Oxaloacetate + L-Arogenate <=> L-Aspartate + Prephenate (R01731, EC 2.6.1.57). Catalysed by aromatic-amino-acid transaminase: J172_00230.
- L-Arogenate => L-Phenylalanine. L-Arogenate <=> L-Phenylalanine + H2O + CO2 (R00691, EC 4.2.1.51, 4.2.1.91). Catalysed by cyclohexadienyl dehydratase: J172_00710; chorismate mutase / prephenate dehydratase: J172_01793.
- O-Acetyl-L-serine + Hydrogen sulfide => L-Cysteine. O-Acetyl-L-serine + Hydrogen sulfide <=> L-Cysteine + Acetate (R00897, EC 2.5.1.47). Catalysed by cysteine synthase: J172_03515, J172_03803.
- D-Ribose 5-phosphate => 5-Phospho-alpha-D-ribose 1-diphosphate. ATP + D-Ribose 5-phosphate <=> AMP + 5-Phospho-alpha-D-ribose 1-diphosphate (R01049, EC 2.7.6.1). Catalysed by ribose-phosphate pyrophosphokinase: J172_01067.
- 3-Methyl-2-oxobutanoic acid => alpha-Isopropylmalate. alpha-Isopropylmalate + CoA <=> Acetyl-CoA + 3-Methyl-2-oxobutanoic acid + H2O (R01213, EC 2.3.3.13). Catalysed by 2-isopropylmalate synthase: J172_03631.
- alpha-Isopropylmalate => (2R,3S)-3-Isopropylmalate. (2R,3S)-3-Isopropylmalate <=> alpha-Isopropylmalate (R10170, EC 4.2.1.33). Catalysed by 3-isopropylmalate/(R)-2-methylmalate dehydratase large subunit: J172_03634; 3-isopropylmalate/(R)-2-methylmalate dehydratase small subunit: J172_03633.
- (2R,3S)-3-Isopropylmalate => 4-Methyl-2-oxopentanoate. (2R,3S)-3-Isopropylmalate + NAD+ <=> 4-Methyl-2-oxopentanoate + CO2 + NADH + H+ (R10052, EC 1.1.1.85). Catalysed by 3-isopropylmalate dehydrogenase: J172_03632.
- L-Aspartate => L-Asparagine. ATP + L-Aspartate + L-Glutamine + H2O <=> AMP + Diphosphate + L-Asparagine + L-Glutamate (R00578, EC 6.3.5.4). Catalysed by asparagine synthase (glutamine-hydrolysing): J172_00154, J172_00162, J172_01571, J172_01613.
- L-Glutamate => L-Glutamine. ATP + L-Glutamate + Ammonia <=> ADP + Orthophosphate + L-Glutamine (R00253, EC 6.3.1.2). Catalysed by glutamine synthetase: J172_00312, J172_02645, J172_02647.
- L-Glutamine => L-Glutamate. 2 L-Glutamate + NADP+ <=> L-Glutamine + 2-Oxoglutarate + NADPH + H+ (R00114, EC 1.4.1.13). Catalysed by glutamate synthase (NADPH) large chain: J172_00137; glutamate synthase (NADPH) small chain: J172_00136.
- L-Threonine <=> Glycine. L-Threonine <=> Glycine + Acetaldehyde (R00751, EC 4.1.2.48). Catalysed by threonine aldolase: J172_00591.
- Glycine <=> L-Serine. 5,10-Methylenetetrahydrofolate + Glycine + H2O <=> Tetrahydrofolate + L-Serine (R00945, EC 2.1.2.1). Catalysed by glycine hydroxymethyltransferase: J172_00857.
- L-Serine => Pyruvate. L-Serine <=> Pyruvate + Ammonia (R00220, EC 4.3.1.17, 4.3.1.19). Catalysed by L-serine dehydratase: J172_03213; threonine dehydratase: J172_00492, J172_03630.
- 2-Oxoglutarate <=> L-Glutamate. L-Alanine + 2-Oxoglutarate <=> Pyruvate + L-Glutamate (R00258, EC 2.6.1.2). Catalysed by alanine-synthesizing transaminase: J172_03672.
- (S)-1-Pyrroline-5-carboxylate => L-Proline. L-Proline + NAD+ <=> (S)-1-Pyrroline-5-carboxylate + NADH + H+ (R01248, EC 1.5.1.2). Catalysed by pyrroline-5-carboxylate reductase: J172_03102.
- O-Phospho-L-serine => L-Cysteine. O-Phospho-L-serine + Hydrogen sulfide <=> L-Cysteine + Orthophosphate (R07274, EC 2.5.1.47). Catalysed by cysteine synthase: J172_03515, J172_03803.
- L-Phenylalanine => L-Tyrosine. Tetrahydrobiopterin + L-Phenylalanine + Oxygen <=> Dihydrobiopterin + L-Tyrosine + H2O (R01795, EC 1.14.16.1). Catalysed by phenylalanine-4-hydroxylase: J172_00281.
- L-Histidinol => L-Histidine. L-Histidinol + 2 NAD+ + H2O <=> L-Histidine + 2 NADH + 2 H+ (R01158, EC 1.1.1.23). Catalysed by histidinol dehydrogenase: J172_01976.
- L-Leucine <=> 4-Methyl-2-oxopentanoate. L-Leucine + 2-Oxoglutarate <=> 4-Methyl-2-oxopentanoate + L-Glutamate (R01090, EC 2.6.1.42). Catalysed by branched-chain amino acid aminotransferase: J172_01044.

This pathway is Biosynthesis of amino acids - Xanthomonas citri pv. citri mf20.
KEGG pathway xcf01230
Class: Pathway map

This map presents a modular architecture of the biosynthesis pathways of twenty amino acids, which may be viewed as consisting of the core part and its extensions. The core part is the KEGG module for conversion of three-carbon compounds from glyceraldehyde-3P to pyruvate, together with the pathways around serine and glycine. This KEGG module is the most conserved one in the KEGG MODULE database and is found in almost all the completely sequenced genomes. The extensions are the pathways containing the reaction modules RM001, RM033, RM032, and RM002 for biosynthesis of branched-chain amino acids (left) and basic amino acids (bottom), and the pathways for biosynthesis of histidine and aromatic amino acids (top right). It is interesting to note that the so-called essential amino acids that cannot be synthesized in human and other organisms generally appear in these extensions. Furthermore, the bottom extension of basic amino acids appears to be most divergent containing multiple pathways for lysine biosynthesis and multiple gene sets for arginine biosynthesis.

Modules complete in this genome:
- Valine/isoleucine biosynthesis, pyruvate => valine / 2-oxobutanoate => isoleucine (M00019)
- Shikimate pathway, phosphoenolpyruvate + erythrose-4P => chorismate (M00022)
- Tryptophan biosynthesis, chorismate => tryptophan (M00023)
- Phenylalanine biosynthesis, chorismate => phenylpyruvate => phenylalanine (M00024)
- Tyrosine biosynthesis, chorismate => HPP => tyrosine (M00025)
- Histidine biosynthesis, PRPP => histidine (M00026)
- Ornithine biosynthesis, glutamate => ornithine (M00028)
- Cysteine biosynthesis, homocysteine + serine => cysteine (M00338)
- Citrate cycle, first carbon oxidation, oxaloacetate => 2-oxoglutarate (M00010)
- Glycolysis, core module involving three-carbon compounds (M00002)
- PRPP biosynthesis, ribose-5P => PRPP (M00005)
- Pentose phosphate pathway, non-oxidative phase, fructose-6P => ribose-5P (M00007)
- Proline biosynthesis, glutamate => proline (M00015)
- Lysine biosynthesis, succinyl-DAP pathway, aspartate => lysine (M00016)
- Threonine biosynthesis, aspartate => homoserine => threonine (M00018)
- Isoleucine biosynthesis, threonine => 2-oxobutanoate => isoleucine (M00570)
- Leucine biosynthesis, 2-oxoisovalerate => 2-oxoisocaproate (M00432)
- Arginine biosynthesis, glutamate => acetylcitrulline => arginine (M00845)
